Cardiolipin Biosynthesis CL(i-14:0/a-13:0/i-14:0/a-21:0)[rac] (SMP0409588)

Organism: Mus musculus
Category: Metabolite Pathway / Metabolic

Description:
Cardiolipin (CL) is an important component of the inner mitochondrial membrane where it constitutes about 20% of the total lipid composition. It is essential for the optimal function of numerous enzymes that are involved in mitochondrial energy metabolism (Wikipedia). Cardiolipin biosynthesis occurs mainly in the mitochondria, but there also exists an alternative synthesis route for CDP-diacylglycerol that takes place in the endoplasmic reticulum. This second route may supplement this pathway. All membrane-localized enzymes are coloured dark green in the image. First, dihydroxyacetone phosphate (or glycerone phosphate) from glycolysis is used by the cytosolic enzyme glycerol-3-phosphate dehydrogenase [NAD(+)] to synthesize sn-glycerol 3-phosphate. Second, the mitochondrial outer membrane enzyme glycerol-3-phosphate acyltransferase esterifies an acyl-group to the sn-1 position of sn-glycerol 3-phosphate to form 1-acyl-sn-glycerol 3-phosphate (lysophosphatidic acid or LPA). Third, the enzyme 1-acyl-sn-glycerol-3-phosphate acyltransferase converts LPA into phosphatidic acid (PA or 1,2-diacyl-sn-glycerol 3-phosphate) by esterifying an acyl-group to the sn-2 position of the glycerol backbone. PA is then transferred to the inner mitochondrial membrane to continue cardiolipin synthesis. Fourth, magnesium-dependent phosphatidate cytidylyltransferase catalyzes the conversion of PA into CDP-diacylglycerol. Fifth, CDP-diacylglycerol--glycerol-3-phosphate 3-phosphatidyltransferase synthesizes phosphatidylglycerophosphate (PGP). Sixth, phosphatidylglycerophosphatase and protein-tyrosine phosphatase dephosphorylates PGP to form phosphatidylglycerol (PG). Last, cardiolipin synthase catalyzes the synthesis of cardiolipin by transferring a phosphatidyl group from a second CDP-diacylglycerol to PG. It requires a divalent metal cation cofactor.

References:
PMID 3027100, PMID 3755721, PMID 3015943, PMID 1721057, PMID 16682971, PMID 16141072